Peptidoglycan biosynthesis in Elizabethkingia anophelis NUHP1
Subsystem of KBase model GCF_000495935.2, a genome-scale metabolic model of Elizabethkingia anophelis NUHP1. It holds 5 reactions and 3 genes.
The model file names no subsystems; reactions are grouped by the subsystem or pathway that their identifiers have in BiGG, VMH, KEGG or MetaCyc, so a group may be only a fragment of its pathway.

1. Undecaprenyl-diphosphate phosphohydrolase, EC 3.6.1.27
   H2O + Bactoprenyl diphosphate => Phosphate + 2 H+ + Undecaprenylphosphate  (cytosol)
   Genes: BD94_RS10945

2. UDPMurAc(oyl-L-Ala-D-gamma-Glu-L-Lys-D-Ala-D-Ala):undecaprenyl-phosphate phospho-N-acetylmuramoyl-pentapeptide-transferase, EC 2.7.8.13
   Undecaprenylphosphate + UDPMurAc(oyl-L-Ala-D-gamma-Glu-L-Lys-D-Ala-D-Ala) <=> UMP + MurAc(oyl-L-Ala-D-gamma-Glu-L-Lys-D-Ala-D-Ala)-diphospho- undecaprenol  (cytosol)
   Genes: BD94_RS00400

3. UDP-N-acetylmuramoyl-L-alanyl-gamma-D-glutamyl-meso-2,6-diaminopimeloyl-D-alanyl-D-alanine:undecaprenyl-phosphate phospho-N-acetylmuramoyl-pentapeptide-transferase, EC 2.7.8.13
   Undecaprenylphosphate + UDP-N-acetylmuramoyl-L-alanyl-D-glutamyl-6-carboxy-L-lysyl-D-alanyl- D-alanine <=> UMP + Undecaprenyl-diphospho-N-acetylmuramoyl-L-alanyl-D-glutamyl-meso-2-6-diaminopimeloyl-D-alanyl-D-alanine  (cytosol)
   Genes: BD94_RS00400

4. UDP-N-acetyl-D-glucosamine:undecaprenyl-diphospho-N-acetylmuramoyl-L-alanyl-gamma-D-glutamyl-meso-2,6-diaminopimeloyl-D-alanyl-D-alanine 4-beta-N-acetylglucosaminlytransferase, EC 2.4.1.227
   UDP-N-acetylglucosamine + Undecaprenyl-diphospho-N-acetylmuramoyl-L-alanyl-D-glutamyl-meso-2-6-diaminopimeloyl-D-alanyl-D-alanine <=> UDP + Undecaprenyl-diphospho-N-acetylmuramoyl--N-acetylglucosamine-L-ala-D-glu-meso-2-6-diaminopimeloyl-D-ala-D-ala  (cytosol)
   Genes: BD94_RS00415

5. UDP-N-acetyl-D-glucosamine:N-acetyl-alpha-D-muramyl(oyl-L-Ala-gamma-D-Glu-L-Lys-D-Ala-D-Ala)-diphosphoundecaprenol 4-beta-N-acetylglucosaminlytransferase, EC 2.4.1.227
   UDP-N-acetylglucosamine + MurAc(oyl-L-Ala-D-gamma-Glu-L-Lys-D-Ala-D-Ala)-diphospho- undecaprenol <=> UDP + Undecaprenyl-diphospho-N-acetylmuramoyl-(N-acetylglucosamine)-L-alanyl-gamma-D-glutamyl-L-lysyl-D-alanyl-D-alanine  (cytosol)
   Genes: BD94_RS00415

Genes: BD94_RS00415, BD94_RS00400, BD94_RS10945